AGORA2 Haemophilus influenzae 6P18H1: Reactions with no subsystem
Organism: Haemophilus influenzae 6P18H1
2 reactions.

1. Ribosylnicotinamide Kinase (RNMK), EC 2.7.1.22
   ATP + N-Ribosylnicotinamide => ADP + H+ + NMN  (cytoplasm)

2. bio1
   0.0079397 10-Formyltetrahydrofolate + 0.0079397 2-Demethylmenaquinone 8 + 0.0079397 5-Methyltetrahydrofolate + 0.0079397 acyl carrier protein + 0.0018061 Peptidoglycan polymer (n subunits) + 0.0079397 Adenosylcobalamin + 0.26756 L-alanine + 0.0079397 S-Adenosyl-L-methionine + 0.1934 L-arginine + 0.14833 L-asparagine + 0.14833 L-aspartate + 41.2914 ATP + 0.0079397 calcium(2+) + 0.0079397 Chloride + 0.0085871 cardiolipin (tetraoctadecanoyl, n-C18:0) + 0.0085871 cardiolipin (14-methyl-hexadecanoyl, anteiso-C17) + 0.0085871 cardiolipin (15-methyl-hexadecanoyl, iso-C17) + 0.0079397 CoA + 0.0079397 Co2+ + 0.025039 core oligosaccharide lipid A + 0.026124 CTP + 0.0079397 Cu2+ + 0.056954 L-cysteine + 0.01661 dATP + 0.010267 dCTP + 0.010267 dGTP + DNA replication + 0.01661 dTTP + 0.0079397 FAD + 0.0079397 Fe2+ + 0.0079397 Fe3+ + 0.261 L-glutamine + 0.261 L-glutamate + 0.40933 Glycine + 0.0079397 Reduced glutathione + 0.042403 GTP + 41.257 H+ + 0.081948 L-histidine + 0.27043 L-isoleucine + 0.0079397 potassium + 0.02504 KDO(2)-lipid IV(A) with laurate + 0.34746 L-leucine + 0.3237 L-lysine + 0.1135 L-methionine + 0.0079397 magnesium + 0.0079397 Mn2+ + 0.0079397 Menaquinone 8 + 0.0079397 NAD+ + 0.0079397 NADP+ + 0.0085871 phosphatidylethanolamine (dioctadecanoyl, n-C18:0) + 0.0085871 Phosphatidylethanolamine (14-methyl-hexadecanoyl, anteiso-C17) + 0.0085871 Phosphatidylethanolamine (15-methyl-hexadecanoyl, iso-C17) + 0.0085871 Phosphatidylglycerol (dioctadecanoyl, n-C18:0) + 0.0085871 Phosphatidylglycerol (14-methyl-hexadecanoyl, anteiso-C17) + 0.0085871 Phosphatidylglycerol (15-methyl-hexadecanoyl, iso-C17) + 0.17619 L-phenylalanine + 0.0079397 Protoheme + 0.16103 L-proline + Protein biosynthesis + 0.0079397 Putrescine + 0.0079397 Pyridoxal 5-phosphate + 0.0079397 Ubiquinone-8 + 0.0079397 Riboflavin + RNA transcription + 0.21675 L-serine + 0.0079397 Siroheme + 0.0079397 sulfate + 0.0079397 Spermidine + 0.0079397 5,6,7,8-Tetrahydrofolate + 0.0079397 Thiamine diphosphate + 0.18684 L-threonine + 0.054496 L-tryptophan + 0.11104 L-tyrosine + 0.0018061 Undecaprenyl diphosphate + 0.028225 UTP + 0.30772 L-valine + 0.0079397 Zinc => 0.0072242 Peptidoglycan polymer (n-1 subunits) + 41.257 ADP + 0.0079397 apoprotein + Produced biomass + 0.0079397 Cobinamide + 0.0079397 5,6-Dimethylbenzimidazole + 45.354 H2O + 41.2491 phosphate + 0.1849 Diphosphate  (cytoplasm)